One subsystem of . (ModelSEED/MicrobiomeNotebooks), a genome-scale metabolic model of [Clostridium] scindens ATCC 35704: 10 reactions and 14 genes.
The model file names no subsystems; reactions are grouped by the subsystem or pathway that their identifiers have in BiGG, VMH, KEGG or MetaCyc, so a group may be only a fragment of its pathway.

- 2 Cytochrome c3+ + D-Lactate <=> Pyruvate + 2 H+ + 2 Cytochrome c2+ in the cytosol. (R)-Lactate:ferricytochrome-c 2-oxidoreductase (EC 1.1.2.4), encoded by AHPNMI_01640.
- 2 Cytochrome c3+ + L-Lactate <=> Pyruvate + 2 H+ + 2 Cytochrome c2+ in the cytosol. (S)-Lactate:ferricytochrome-c 2-oxidoreductase (EC 1.1.2.3), encoded by AHPNMI_05645.
- ATP + Phosphate + Pyruvate => PPi + AMP + Phosphoenolpyruvate + 2 H+ in the cytosol. ATP:pyruvate,phosphate phosphotransferase (EC 2.7.9.1), encoded by AHPNMI_13400.
- H2O + CO2 + Phosphoenolpyruvate => Phosphate + Oxaloacetate + H+ in the cytosol. phosphate:oxaloacetate carboxy-lyase (adding phosphate;phosphoenolpyruvate-forming) (EC 4.1.1.31), no gene assigned.
- Oxaloacetate + H+ => CO2 + Pyruvate in the cytosol. oxaloacetate carboxy-lyase (pyruvate-forming) (EC 1.1.1.38, 1.1.1.40, 4.1.1.112), encoded by AHPNMI_10010 and AHPNMI_10015 and AHPNMI_10025 and AHPNMI_18490.
- CoA + Pyruvate => Acetyl-CoA + Formate in the cytosol. Acetyl-CoA:formate C-acetyltransferase (EC 2.3.1.54), encoded by AHPNMI_08110 or AHPNMI_11205 or AHPNMI_13755 or AHPNMI_15915.
- NAD + L-Malate => NADH + CO2 + Pyruvate in the cytosol. (S)-malate:NAD+ oxidoreductase (decarboxylating) (EC 1.1.1.38, 1.1.1.39), encoded by AHPNMI_05690.
- H2O + Acetylphosphate => Phosphate + Acetate + H+ in the cytosol. Acetyl phosphate phosphohydrolase (EC 3.6.1.7), encoded by AHPNMI_13750.
- NADP + L-Malate => NADPH + CO2 + Pyruvate in the cytosol. (S)-Malate:NADP+ oxidoreductase(oxaloacetate-decarboxylating) (EC 1.1.1.40), encoded by AHPNMI_05690.
- (R)-S-Lactoylglutathione <=> GSH + 2-Oxopropanal in the cytosol. (R)-S-Lactoylglutathione methylglyoxal-lyase (isomerizing) (EC 4.4.1.5), encoded by AHPNMI_14785.

Subsystem: Pyruvate metabolism